One subsystem of 1208_or_mb1_mdr_rdr_dp_mb2_lib_bz_fix (JorgeAEP/JorgeEspejel_MasterThesis), a genome-scale metabolic model of an organism or community that the file does not name: 4 reactions and 2 genes.
The model file names no subsystems; reactions are grouped by the subsystem or pathway that their identifiers have in BiGG, VMH, KEGG or MetaCyc, so a group may be only a fragment of its pathway.

- CTP + D-Tagatose 6-phosphate -> CDP + H+ + D-Tagatose 1,6-biphosphate in the cytosol. CT6PT, no gene assigned.
- Beta D-Galactose -> D-Galactose in the cytosol. Aldose 1-epimerase (galactose) (EC 5.1.3.3), no gene assigned.
- Alpha-D-Galactose 1-phosphate + H+ + UTP <-> Diphosphate + UDPgalactose in the cytosol. Galactose 1 phosphate uridylyltransferase (EC 2.7.7.10, 2.7.7.64), encoded by GJPKOK_02895.
- H2O + Raffinose -> D-Galactose + Sucrose in the cytosol. Raffinose galactohydrolase (EC 3.2.1.22), encoded by GJPKOK_00792.

Genes: GJPKOK_02895, GJPKOK_00792

Subsystem: Galactose metabolism